1196178.3 (emmamglass/PATHGENN): Glycine, serine and threonine metabolism
Organism: Listeria monocytogenes serotype 1/2a str. 98-2035
23 reactions and 33 genes.
The model file names no subsystems; reactions are grouped by the subsystem or pathway that their identifiers have in BiGG, VMH, KEGG or MetaCyc, so a group may be only a fragment of its pathway.
Gene identifiers with a prefix, such as daa:AKL17_0185, appear to be sequence matches in KEGG and can belong to other species.

1. N2-acetyl-L-2,4-diaminobutanoate amidohydrolase, EC 3.5.1.-, 3.5.1.125
   (2S)-2-acetamido-4-aminobutanoate + H2O <-> Acetate + L-2,4-Diaminobutyrate  (cytosol)
   Genes: daa:AKL17_0185

2. ATP:L-homoserine O-phosphotransferase, EC 2.7.1.39
   L-Homoserine + ATP -> O-Phospho-L-homoserine + ADP + H+  (cytosol)
   Genes: lmn:LM5578_2740

3. O-Phospho-L-homoserine phospho-lyase (adding water), EC 4.2.3.1, 4.2.99.2
   H2O + O-Phospho-L-homoserine -> Phosphate + L-Threonine  (cytosol)
   Genes: lmn:LM5578_2741

4. Threonine Aldolase, EC 4.1.2.5
   L-Threonine <-> Glycine + Acetaldehyde  (cytosol)
   Genes: lcp:LC55x_3629

5. Rxn0-5234.M.Chlamyexp.L-Allo-Threonine, EC 4.1.2.48, 4.1.2.49, 4.1.2.5
   L-Allothreonine <-> Glycine + Acetaldehyde  (cytosol)
   Genes: lcp:LC55x_3629

6. Glycine-Cleavage Complex (Lipoylprotein), Mitochondrial, EC 1.4.4.2
   Lipoylprotein + Glycine + H+ <-> CO2 + S-Aminomethyldihydrolipoylprotein  (cytosol)
   Genes: lmn:LM5578_1488 or lmo:lmo1350

7. S-Aminomethyldihydrolipoylprotein:(6S)-Tetrahydrofolate Aminomethyltransferase (Ammonia-Forming), EC 2.1.2.10
   S-Aminomethyldihydrolipoylprotein + Tetrahydrofolate <-> 5-10-Methylenetetrahydrofolate + Dihydrolipolprotein + NH3  (cytosol)
   Genes: lmt:LMRG_00798

8. 5,10-Methylenetetrahydrofolate:glycine hydroxymethyltransferase, EC 2.1.2.1
   L-Serine + Tetrahydrofolate <-> H2O + Glycine + 5-10-Methylenetetrahydrofolate  (cytosol)
   Genes: lmo:lmo2539 or rgl:CS053_14505

9. dihydrolipoylprotein:NAD+ oxidoreductase, EC 1.8.1.4
   NAD + Dihydrolipolprotein <-> NADH + H+ + Lipoylprotein  (cytosol)
   Genes: lmo:lmo1055 or lmn:LM5578_1511

10. L-serine dehydratase, EC 4.3.1.19
   L-Threonine -> NH3 + 2-Oxobutyrate  (cytosol)
   Genes: lmr:LMR479A_2101

11. Phosphoglycerate Dehydrogenase, EC 1.1.1.95
   3-Phosphoglycerate + NAD <-> 3-Phosphonooxypyruvate + NADH + H+  (cytosol)
   Genes: lmo:lmo2824

12. 3Php Transaminase, EC 2.6.1.52
   2-Oxoglutarate + phosphoserine <-> L-Glutamate + 3-Phosphonooxypyruvate  (cytosol)
   Genes: lmn:LM5578_0032

13. L-O-Phosphoserine phosphohydrolase, EC 3.1.3.3
   phosphoserine + H2O -> Phosphate + L-Serine  (cytosol)
   Genes: fpl:Ferp_0598 or paee:R70331_02005 or bsy:I653_06750 or obj:EIO64_02585

14. L-Serine Ammonia-Lyase, EC 4.2.1.13, 4.3.1.17, 4.3.1.19
   L-Serine -> NH3 + Pyruvate  (cytosol)
   Genes: lmr:LMR479A_1923 or lmn:LM5578_2014 or lmr:LMR479A_2101

15. Tryptophan Synthase, EC 4.2.1.20
   L-Serine + Indoleglycerol phosphate <-> H2O + L-Tryptophan + Glyceraldehyde3-phosphate  (cytosol)
   Genes: lmo:lmo1628 or lmo:lmo1627

16. Aspartate Kinase, EC 2.7.2.4
   ATP + L-Aspartate <-> ADP + 4-Phospho-L-aspartate  (cytosol)
   Genes: lmn:LM5578_2573 or lmo:lmo1235 or lmn:LM5578_1577

17. Aspartate-Semialdehyde Dehydrogenase, EC 1.2.1.11
   4-Phospho-L-aspartate + NADPH + H+ <-> L-Aspartate4-semialdehyde + NADP + Phosphate  (cytosol)
   Genes: lmn:LM5578_1578 or kci:CKCE_0405

18. Homoserine Dehydrogenase, EC 1.1.1.3
   NAD + L-Homoserine <-> NADH + H+ + L-Aspartate4-semialdehyde  (cytosol)
   Genes: lmn:LM5578_2742

19. Homoserine Dehydrogenase, EC 1.1.1.3
   NADP + L-Homoserine <-> NADPH + H+ + L-Aspartate4-semialdehyde  (cytosol)
   Genes: lmn:LM5578_2742

20. Betaine-Aldehyde Dehydrogenase, EC 1.2.1.8
   Betaine aldehyde + H2O + NAD <-> BET + NADH + 2 H+  (cytosol)
   Genes: apra:G3A50_06285

21. P-Cumic Alcohol:Nadp+ Oxidoreductase, EC 1.2.1.8
   H2O + NADP + Betaine aldehyde <-> NADPH + 2 H+ + BET  (cytosol)
   Genes: apra:G3A50_06285

22. D-Glycerate Dehydrogenase, EC 1.1.1.26, 1.1.1.29, 1.1.1.81
   NAD + Glycerate <-> Hydroxypyruvate + NADH + H+  (cytosol)
   Genes: lmn:LM5578_2936 or kro:BVG79_p1000110

23. Creatine amidinohydrolase, EC 3.5.3.3
   Creatine + H2O -> Urea + Sarcosine  (cytosol)
   Genes: sace:GIY23_15095 or mamo:A6B35_32655